One subsystem of MAG4 (Sahak212/metabolic_models), a genome-scale metabolic model of an organism or community that the file does not name: 33 reactions and 5 genes.

- ATP + CoA + Butyrate → PPi + H+ + AMP + Butyryl-CoA in the cytosol. Butanoate:CoA ligase (AMP-forming) (EC 6.2.1.2, 6.2.1.3), encoded by contig_1_38760_37165 or contig_2_708255_709652 or contig_2_866261_867688 or contig_3_343780_345099 or contig_4_751456_749855. KEGG R01176; MetaNetX MNXR106852.
- ATP + CoA + Palmitate → PPi + H+ + AMP + Palmitoyl-CoA in the cytosol. Palmitate:CoA ligase (AMP-forming) (EC 6.2.1.2, 6.2.1.3), encoded by contig_1_38760_37165 or contig_2_708255_709652 or contig_2_866261_867688 or contig_3_343780_345099 or contig_4_751456_749855. KEGG R01280; MetaNetX MNXR99153.
- ATP + CoA + fa1 → PPi + AMP + fa1coa in the cytosol. FACOAL140(ISO) (EC 6.2.1.2, 6.2.1.3), encoded by contig_1_38760_37165 or contig_2_708255_709652 or contig_2_866261_867688 or contig_3_343780_345099 or contig_4_751456_749855.
- ATP + CoA + fa4 → PPi + AMP + fa4coa in the cytosol. FACOAL150(anteiso) (EC 6.2.1.2, 6.2.1.3), encoded by contig_1_38760_37165 or contig_2_708255_709652 or contig_2_866261_867688 or contig_3_343780_345099 or contig_4_751456_749855.
- ATP + CoA + fa3 → PPi + AMP + fa3coa in the cytosol. FACOAL150(ISO) (EC 6.2.1.2, 6.2.1.3), encoded by contig_1_38760_37165 or contig_2_708255_709652 or contig_2_866261_867688 or contig_3_343780_345099 or contig_4_751456_749855.
- ATP + CoA + fa6 → PPi + AMP + fa6coa in the cytosol. FACOAL160(ISO) (EC 6.2.1.2, 6.2.1.3), encoded by contig_1_38760_37165 or contig_2_708255_709652 or contig_2_866261_867688 or contig_3_343780_345099 or contig_4_751456_749855.
- ATP + CoA + fa12 → PPi + AMP + fa12coa in the cytosol. FACOAL170(anteiso) (EC 6.2.1.2, 6.2.1.3), encoded by contig_1_38760_37165 or contig_2_708255_709652 or contig_2_866261_867688 or contig_3_343780_345099 or contig_4_751456_749855.
- ATP + CoA + fa11 → PPi + AMP + fa11coa in the cytosol. FACOAL170(ISO) (EC 6.2.1.2, 6.2.1.3), encoded by contig_1_38760_37165 or contig_2_708255_709652 or contig_2_866261_867688 or contig_3_343780_345099 or contig_4_751456_749855.
- ATP + CoA + Myristic acid → PPi + H+ + AMP + Myristoyl-CoA in the cytosol. acyl-coenzyme A ligase (EC 6.2.1.2, 6.2.1.3), encoded by contig_1_38760_37165 or contig_2_708255_709652 or contig_2_866261_867688 or contig_3_343780_345099 or contig_4_751456_749855.
- ATP [cytosol] + CoA [cytosol] + H+ [extracellular space] + Decanoate [extracellular space] → PPi [cytosol] + 2 H+ [cytosol] + AMP [cytosol] + Decanoyl-CoA [cytosol]. fatty-acid-CoA ligase (decanoate transport via vectoral Co-A coupling) (EC 6.2.1.2, 6.2.1.3), encoded by contig_1_38760_37165 or contig_2_708255_709652 or contig_2_866261_867688 or contig_3_343780_345099 or contig_4_751456_749855.
- ATP [cytosol] + CoA [cytosol] + H+ [extracellular space] + ddca [extracellular space] → PPi [cytosol] + 2 H+ [cytosol] + AMP [cytosol] + Lauroyl-CoA [cytosol]. fatty-acid-CoA ligase (dodecanoate transport via vectoral Co-A coupling) (EC 6.2.1.2, 6.2.1.3), encoded by contig_1_38760_37165 or contig_2_708255_709652 or contig_2_866261_867688 or contig_3_343780_345099 or contig_4_751456_749855.
- ATP [cytosol] + CoA [cytosol] + H+ [extracellular space] + Myristic acid [extracellular space] → PPi [cytosol] + 2 H+ [cytosol] + AMP [cytosol] + Myristoyl-CoA [cytosol]. fatty-acid-CoA ligase (tetradecanoate transport via vectoral Co-A coupling) (EC 6.2.1.2, 6.2.1.3), encoded by contig_1_38760_37165 or contig_2_708255_709652 or contig_2_866261_867688 or contig_3_343780_345099 or contig_4_751456_749855.
- ATP [cytosol] + CoA [cytosol] + H+ [extracellular space] + tetradecenoate [extracellular space] → PPi [cytosol] + H+ [cytosol] + AMP [cytosol] + Tetradecenoyl-CoA [cytosol]. fatty-acid-CoA ligase (tetradecenoate transport via vectoral Co-A coupling) (EC 6.2.1.2, 6.2.1.3), encoded by contig_1_38760_37165 or contig_2_708255_709652 or contig_2_866261_867688 or contig_3_343780_345099 or contig_4_751456_749855.
- ATP [cytosol] + CoA [cytosol] + H+ [extracellular space] + Palmitate [extracellular space] → PPi [cytosol] + 2 H+ [cytosol] + AMP [cytosol] + Palmitoyl-CoA [cytosol]. fatty-acid-CoA ligase (hexadecanoate transport via vectoral Co-A coupling) (EC 6.2.1.2, 6.2.1.3), encoded by contig_1_38760_37165 or contig_2_708255_709652 or contig_2_866261_867688 or contig_3_343780_345099 or contig_4_751456_749855.
- ATP [cytosol] + CoA [cytosol] + H+ [extracellular space] + hexadecenoate [extracellular space] → PPi [cytosol] + H+ [cytosol] + AMP [cytosol] + Hexadecenoyl-CoA [cytosol]. fatty-acid-CoA ligase (hexadecenoate transport via vectoral Co-A coupling) (EC 6.2.1.2, 6.2.1.3), encoded by contig_1_38760_37165 or contig_2_708255_709652 or contig_2_866261_867688 or contig_3_343780_345099 or contig_4_751456_749855.
- ATP [cytosol] + CoA [cytosol] + H+ [extracellular space] + ocdca [extracellular space] → PPi [cytosol] + 2 H+ [cytosol] + AMP [cytosol] + strcoa [cytosol]. fatty-acid-CoA ligase (octadecanoate transport via vectoral Co-A coupling) (EC 6.2.1.2, 6.2.1.3), encoded by contig_1_38760_37165 or contig_2_708255_709652 or contig_2_866261_867688 or contig_3_343780_345099 or contig_4_751456_749855.
- ATP [cytosol] + CoA [cytosol] + H+ [extracellular space] + octadecenoate [extracellular space] → PPi [cytosol] + H+ [cytosol] + AMP [cytosol] + Octadecenoyl-CoA [cytosol]. fatty-acid-CoA ligase (octadecenoate transport via vectoral Co-A coupling) (EC 6.2.1.2, 6.2.1.3), encoded by contig_1_38760_37165 or contig_2_708255_709652 or contig_2_866261_867688 or contig_3_343780_345099 or contig_4_751456_749855.
- ATP [cytosol] + CoA [cytosol] + H+ [extracellular space] + Hexanoate [extracellular space] → PPi [cytosol] + 2 H+ [cytosol] + AMP [cytosol] + Hexanoyl-CoA [cytosol]. fatty-acid-CoA ligase (hexanoate transport via vectoral Co-A coupling) (EC 6.2.1.2, 6.2.1.3), encoded by contig_1_38760_37165 or contig_2_708255_709652 or contig_2_866261_867688 or contig_3_343780_345099 or contig_4_751456_749855.
- ATP [cytosol] + CoA [cytosol] + H+ [extracellular space] + octanoate [extracellular space] → PPi [cytosol] + 2 H+ [cytosol] + AMP [cytosol] + Octanoyl-CoA [cytosol]. fatty-acid-CoA ligase (octanoate transport via vectoral Co-A coupling) (EC 6.2.1.2, 6.2.1.3), encoded by contig_1_38760_37165 or contig_2_708255_709652 or contig_2_866261_867688 or contig_3_343780_345099 or contig_4_751456_749855.
- ATP + CoA + octanoate → PPi + H+ + AMP + Octanoyl-CoA in the cytosol. octanoyl-CoA ligase (EC 6.2.1.2, 6.2.1.3), encoded by contig_1_38760_37165 or contig_2_708255_709652 or contig_2_866261_867688 or contig_3_343780_345099 or contig_4_751456_749855. MetaNetX MNXR99205.
- ATP + CoA + octadecynoate → PPi + AMP + Octadecynoyl-CoA in the cytosol. fatty-acid--CoA ligase (octadecynoate) (EC 6.2.1.2, 6.2.1.3), encoded by contig_1_38760_37165 or contig_2_708255_709652 or contig_2_866261_867688 or contig_3_343780_345099 or contig_4_751456_749855.
- ATP + CoA + ocdca → PPi + H+ + AMP + strcoa in the cytosol. acyl-coenzyme A ligase (EC 6.2.1.2, 6.2.1.3), encoded by contig_1_38760_37165 or contig_2_708255_709652 or contig_2_866261_867688 or contig_3_343780_345099 or contig_4_751456_749855. MetaNetX MNXR99164.
- ATP + CoA + ddca → PPi + H+ + AMP + Lauroyl-CoA in the cytosol. acyl-coenzyme A ligase (EC 6.2.1.2, 6.2.1.3), encoded by contig_1_38760_37165 or contig_2_708255_709652 or contig_2_866261_867688 or contig_3_343780_345099 or contig_4_751456_749855. MetaNetX MNXR120051.
- ATP + CoA + Decanoate → PPi + H+ + AMP + Decanoyl-CoA in the cytosol. fatty-acid--CoA ligase (decanoate), peroxisomal (EC 6.2.1.2, 6.2.1.3), encoded by contig_1_38760_37165 or contig_2_708255_709652 or contig_2_866261_867688 or contig_3_343780_345099 or contig_4_751456_749855. MetaNetX MNXR118203.
- ATP + CoA + Fatty acid (Iso-C16:1) ⇌ PPi + H+ + AMP + Iso-C16:1 CoA in the cytosol. fatty-acid--CoA ligase (Iso-C16:1) (EC 6.2.1.2, 6.2.1.3), encoded by contig_1_38760_37165 or contig_2_708255_709652 or contig_2_866261_867688 or contig_3_343780_345099 or contig_4_751456_749855.
- ATP + CoA + Fatty acid (Anteiso-C17:1) ⇌ PPi + H+ + AMP + Anteiso-C17:1 CoA in the cytosol. fatty-acid--CoA ligase (anteiso-C17:1) (EC 6.2.1.2, 6.2.1.3), encoded by contig_1_38760_37165 or contig_2_708255_709652 or contig_2_866261_867688 or contig_3_343780_345099 or contig_4_751456_749855.
- ATP + CoA + Fatty acid (Iso-C17:1) ⇌ PPi + H+ + AMP + Iso-C17:1 CoA in the cytosol. fatty-acid--CoA ligase (Iso-C17:1) (EC 6.2.1.2, 6.2.1.3), encoded by contig_1_38760_37165 or contig_2_708255_709652 or contig_2_866261_867688 or contig_3_343780_345099 or contig_4_751456_749855.
- ATP + CoA + fa1 → PPi + AMP + Iso-C14:0 CoA in the cytosol. fatty-acid--CoA ligase (Iso-C14:0) (EC 6.2.1.2, 6.2.1.3), encoded by contig_1_38760_37165 or contig_2_708255_709652 or contig_2_866261_867688 or contig_3_343780_345099 or contig_4_751456_749855.
- ATP + CoA + fa4 → PPi + AMP + Anteiso-C15:0 CoA in the cytosol. fatty-acid--CoA ligase (anteiso-C15:0) (EC 6.2.1.2, 6.2.1.3), encoded by contig_1_38760_37165 or contig_2_708255_709652 or contig_2_866261_867688 or contig_3_343780_345099 or contig_4_751456_749855.
- ATP + CoA + fa3 → PPi + AMP + Iso-C15:0 CoA in the cytosol. fatty-acid--CoA ligase (Iso-C15:0) (EC 6.2.1.2, 6.2.1.3), encoded by contig_1_38760_37165 or contig_2_708255_709652 or contig_2_866261_867688 or contig_3_343780_345099 or contig_4_751456_749855.
- ATP + CoA + fa6 → PPi + AMP + Iso-C16:0 CoA in the cytosol. fatty-acid--CoA ligase (Iso-C16:0) (EC 6.2.1.2, 6.2.1.3), encoded by contig_1_38760_37165 or contig_2_708255_709652 or contig_2_866261_867688 or contig_3_343780_345099 or contig_4_751456_749855.
- ATP + CoA + fa11 → PPi + AMP + Iso-C17:0 CoA in the cytosol. fatty-acid--CoA ligase (Iso-C17:0) (EC 6.2.1.2, 6.2.1.3), encoded by contig_1_38760_37165 or contig_2_708255_709652 or contig_2_866261_867688 or contig_3_343780_345099 or contig_4_751456_749855.
- ATP + CoA + Oleate → PPi + H+ + AMP + cis-octadec-9-enoyl-coa in the cytosol. acyl coa transferase (c18:1(c9)) (EC 6.2.1.2, 6.2.1.3), encoded by contig_1_38760_37165 or contig_2_708255_709652 or contig_2_866261_867688 or contig_3_343780_345099 or contig_4_751456_749855. MetaNetX MNXR122919.

Genes: contig_1_38760_37165, contig_2_708255_709652, contig_2_866261_867688, contig_3_343780_345099, contig_4_751456_749855

Subsystem: icosapentaenoate biosynthesis II (6-desaturase, mammals)